A KEGG organism pathway
Organism: Vibrio sp. STUT-A11 (Prokaryotes > Bacteria > other Gammaproteobacteria > Vibrio)
The steps and any description are KEGG's general ones. This genome's genes are matched to them by orthology.
Only part of this genome's gene assignments is listed here. (part 1 of 2)

[Reaction sequence 1]
Step 1: Benzoate <=> (1R,6S)-1,6-Dihydroxycyclohexa-2,4-diene-1-carboxylate. Benzoate + NADH + H+ + Oxygen <=> (1R,6S)-1,6-Dihydroxycyclohexa-2,4-diene-1-carboxylate + NAD+ (R05621, EC 1.14.12.10). Catalysed by benzoate/toluate 1,2-dioxygenase reductase component: VspSTUT11_38630.
Step 2: (1R,6S)-1,6-Dihydroxycyclohexa-2,4-diene-1-carboxylate <=> Catechol. (1R,6S)-1,6-Dihydroxycyclohexa-2,4-diene-1-carboxylate + NAD+ <=> Catechol + NADH + CO2 + H+ (R00813, EC 1.3.1.25). Catalysed by dihydroxycyclohexadiene carboxylate dehydrogenase: benD (VspSTUT11_38640).
Step 3: New starting compound: Toluate <=> cis-1,2-Dihydroxy-4-methylcyclohexa-3,5-diene-1-carboxylate. Toluate + Oxygen + NADH + H+ <=> cis-1,2-Dihydroxy-4-methylcyclohexa-3,5-diene-1-carboxylate + NAD+ (R05290, EC 1.14.12.-). Catalysed by benzoate/toluate 1,2-dioxygenase reductase component: VspSTUT11_38630.
Step 4: cis-1,2-Dihydroxy-4-methylcyclohexa-3,5-diene-1-carboxylate <=> 4-Methylcatechol. cis-1,2-Dihydroxy-4-methylcyclohexa-3,5-diene-1-carboxylate + NAD+ <=> 4-Methylcatechol + CO2 + NADH + H+ (R05292, EC 1.3.1.67). Catalysed by dihydroxycyclohexadiene carboxylate dehydrogenase: benD.
Step 5: New starting compound: o-Toluate <=> 1,2-Dihydroxy-6-methylcyclohexa-3,5-dienecarboxylate. o-Toluate + Oxygen + NADH + H+ <=> 1,2-Dihydroxy-6-methylcyclohexa-3,5-dienecarboxylate + NAD+ (R05428, EC 1.14.12.-). Catalysed by benzoate/toluate 1,2-dioxygenase reductase component: VspSTUT11_38630.
Step 6: 1,2-Dihydroxy-6-methylcyclohexa-3,5-dienecarboxylate <=> 2,3-Dihydroxytoluene. 1,2-Dihydroxy-6-methylcyclohexa-3,5-dienecarboxylate + NAD+ <=> 2,3-Dihydroxytoluene + NADH + CO2 + H+ (R05314, EC 1.3.1.68). Catalysed by dihydroxycyclohexadiene carboxylate dehydrogenase: benD.
Step 7: New starting compound: m-Methylbenzoate <=> 1,6-Dihydroxy-5-methylcyclohexa-2,4-dienecarboxylate. m-Methylbenzoate + NADH + Oxygen + H+ <=> 1,6-Dihydroxy-5-methylcyclohexa-2,4-dienecarboxylate + NAD+ (R05665, EC 1.14.12.-). Catalysed by benzoate/toluate 1,2-dioxygenase reductase component: VspSTUT11_38630.
Step 8: 1,6-Dihydroxy-5-methylcyclohexa-2,4-dienecarboxylate <=> 2,3-Dihydroxytoluene. 1,6-Dihydroxy-5-methylcyclohexa-2,4-dienecarboxylate + NAD+ <=> 2,3-Dihydroxytoluene + CO2 + NADH + H+ (R05309, EC 1.3.1.-). Catalysed by dihydroxycyclohexadiene carboxylate dehydrogenase: benD.

[Reaction sequence 2 (genes listed for only part of it)]
Step 1: trans-Cinnamate <=> cis-3-(3-Carboxyethenyl)-3,5-cyclohexadiene-1,2-diol. Reaction R06783.
Step 2: cis-3-(3-Carboxyethenyl)-3,5-cyclohexadiene-1,2-diol <=> trans-2,3-Dihydroxycinnamate. Reaction R06785.
Step 3: From the substrate of step 1: trans-Cinnamate => trans-3-Hydroxycinnamate. Reaction R06781.
Step 4: trans-3-Hydroxycinnamate <=> trans-2,3-Dihydroxycinnamate. trans-3-Hydroxycinnamate + Oxygen + NADH + H+ <=> trans-2,3-Dihydroxycinnamate + H2O + NAD+ (R06787, EC 1.14.13.127). Catalysed by 3-(3-hydroxy-phenyl)propionate hydroxylase: mhpA (VspSTUT11_14690).
Step 5: trans-2,3-Dihydroxycinnamate <=> 2-Hydroxy-6-ketononatrienedioate. trans-2,3-Dihydroxycinnamate + Oxygen <=> 2-Hydroxy-6-ketononatrienedioate (R06788, EC 1.13.11.16). Catalysed by 2,3-dihydroxyphenylpropionate 1,2-dioxygenase: mhpB (VspSTUT11_14700).
Step 6: 2-Hydroxy-6-ketononatrienedioate <=> 2-Hydroxy-2,4-pentadienoate. Reaction R06789.
Step 7: 2-Hydroxy-2,4-pentadienoate <=> 4-Hydroxy-2-oxopentanoate. 2-Hydroxy-2,4-pentadienoate + H2O <=> 4-Hydroxy-2-oxopentanoate (R02601, EC 4.2.1.80). Catalysed by 2-keto-4-pentenoate hydratase: mhpD (VspSTUT11_14720).
Step 8: 4-Hydroxy-2-oxopentanoate <=> Acetaldehyde. Acetaldehyde + Pyruvate <=> 4-Hydroxy-2-oxopentanoate (R00750, EC 4.1.3.39). Catalysed by 4-hydroxy 2-oxovalerate aldolase: mhpE (VspSTUT11_14740).
Step 9: Acetaldehyde <=> Acetyl-CoA. Acetaldehyde + CoA + NAD+ <=> Acetyl-CoA + NADH + H+ (R00228, EC 1.2.1.10). Catalysed by acetaldehyde dehydrogenase: mhpF (VspSTUT11_14730).

[Reaction sequence 3 (genes listed for only part of it)]
Step 1: L-Aspartate <=> 4-Phospho-L-aspartate. ATP + L-Aspartate <=> ADP + 4-Phospho-L-aspartate (R00480, EC 2.7.2.4). Catalysed by bifunctional aspartokinase / homoserine dehydrogenase 1: thrA (VspSTUT11_25170).
Step 2: 4-Phospho-L-aspartate <=> L-Aspartate 4-semialdehyde. L-Aspartate 4-semialdehyde + Orthophosphate + NADP+ <=> 4-Phospho-L-aspartate + NADPH + H+ (R02291, EC 1.2.1.11). Catalysed by aspartate-semialdehyde dehydrogenase: asd_1 (VspSTUT11_07780), asd_2 (VspSTUT11_08270).
Step 3: L-Aspartate 4-semialdehyde <=> L-2,4-Diaminobutanoate. Reaction R06977.
Step 4: L-2,4-Diaminobutanoate <=> N(gamma)-Acetyldiaminobutyrate. L-2,4-Diaminobutanoate + Acetyl-CoA <=> N(gamma)-Acetyldiaminobutyrate + CoA (R06978, EC 2.3.1.178). Catalysed by L-2,4-diaminobutyric acid acetyltransferase: ectA (VspSTUT11_16700).
Step 5: N(gamma)-Acetyldiaminobutyrate <=> Ectoine. N(gamma)-Acetyldiaminobutyrate <=> H2O + Ectoine (R06979, EC 4.2.1.108). Catalysed by L-ectoine synthase: ectC (VspSTUT11_16680).

[Reaction sequence 4]
Step 1: Sulfate <=> Adenylyl sulfate. ATP + Sulfate <=> Diphosphate + Adenylyl sulfate (R00529, EC 2.7.7.4). Catalysed by sulfate adenylyltransferase subunit 1: cysN_1 (VspSTUT11_26670), cysN_2 (VspSTUT11_27470); sulfate adenylyltransferase subunit 2: cysD_1 (VspSTUT11_26680), cysD_2 (VspSTUT11_27500).
Step 2: Adenylyl sulfate <=> 3'-Phosphoadenylyl sulfate. ATP + Adenylyl sulfate <=> ADP + 3'-Phosphoadenylyl sulfate (R00509, EC 2.7.1.25). Catalysed by adenylylsulfate kinase: cysC_1 (VspSTUT11_26650), cysC_2 (VspSTUT11_27480).
Step 3: 3'-Phosphoadenylyl sulfate <=> Sulfite. Thioredoxin + 3'-Phosphoadenylyl sulfate <=> Thioredoxin disulfide + Sulfite + Adenosine 3',5'-bisphosphate (R02021, EC 1.8.4.8). Catalysed by phosphoadenosine phosphosulfate reductase: cysH (VspSTUT11_02810).
Step 4: Sulfite <=> Hydrogen sulfide. Hydrogen sulfide + 3 NADP+ + 3 H2O <=> Sulfite + 3 NADPH + 3 H+ (R00858, EC 1.8.1.2). Catalysed by sulfite reductase (NADPH) flavoprotein alpha-component: cysJ (VspSTUT11_02790); sulfite reductase (NADPH) hemoprotein beta-component: cysI (VspSTUT11_02800).

[Reaction sequence 5 (genes listed for only part of it)]
Step 1: beta-D-Glucose 6-phosphate <=> D-Glucono-1,5-lactone 6-phosphate. beta-D-Glucose 6-phosphate + NADP+ <=> D-Glucono-1,5-lactone 6-phosphate + NADPH + H+ (R02736, EC 1.1.1.363, 1.1.1.49). Catalysed by glucose-6-phosphate 1-dehydrogenase: zwf (VspSTUT11_16570).
Step 2: D-Glucono-1,5-lactone 6-phosphate <=> 6-Phospho-D-gluconate. Reaction R02035.
Step 3: 6-Phospho-D-gluconate <=> 2-Dehydro-3-deoxy-6-phospho-D-gluconate. Reaction R02036.
Step 4: 2-Dehydro-3-deoxy-6-phospho-D-gluconate <=> D-Glyceraldehyde 3-phosphate + Pyruvate (R05605, EC 4.1.2.14). Catalysed by 2-dehydro-3-deoxyphosphogluconate aldolase / (4S)-4-hydroxy-2-oxoglutarate aldolase: VspSTUT11_28940.

[Reaction sequence 6]
Step 1: Nitrate => Nitrite. Nitrite + Acceptor + H2O <=> Nitrate + Reduced acceptor (R00798, EC 1.7.99.-). Catalysed by nitrate reductase (cytochrome): napA (VspSTUT11_37770); nitrate reductase (cytochrome), electron transfer subunit: VspSTUT11_37760. Alternatively: 2 Ferrocytochrome + Nitrate <=> 2 Ferricytochrome + Nitrite + H2O (R03071, EC 1.9.6.1). Catalysed by nitrate reductase (cytochrome): napA.
Step 2: Nitrite <=> Ammonia. Ammonia + 3 NAD+ + 2 H2O <=> Nitrite + 3 NADH + 3 H+ (R00787, EC 1.7.1.15). Catalysed by nitrite reductase (NADH) small subunit: nirD-2 (VspSTUT11_40220), nirD (VspSTUT11_42140).

[Reaction sequence 7]
Step 1: Acetyl-CoA <=> Acetyl phosphate. Acetyl-CoA + Orthophosphate <=> CoA + Acetyl phosphate (R00230, EC 2.3.1.8). Catalysed by putative phosphotransacetylase: VspSTUT11_17500.
Step 2: Acetyl phosphate <=> Acetate. ATP + Acetate <=> ADP + Acetyl phosphate (R00315, EC 2.7.2.1). Catalysed by acetate kinase: ackA1 (VspSTUT11_09350), ackA2 (VspSTUT11_44840).

[Reaction sequence 8]
Step 1: Phosphoenolpyruvate + CO2 <=> Oxaloacetate. Orthophosphate + Oxaloacetate <=> H2O + Phosphoenolpyruvate + CO2 (R00345, EC 4.1.1.31). Catalysed by phosphoenolpyruvate carboxylase: ppc (VspSTUT11_02450).
Step 2: Oxaloacetate <=> (S)-Malate. (S)-Malate + NAD+ <=> Oxaloacetate + NADH + H+ (R00342, EC 1.1.1.37). Catalysed by malate dehydrogenase: mdh (VspSTUT11_26420).

[Reaction sequence 9 (genes listed for only part of it)]
Step 1: CO2 + D-Ribulose 1,5-bisphosphate <=> 3-Phospho-D-glycerate. Reaction R00024.
Step 2: 3-Phospho-D-glycerate <=> 3-Phospho-D-glyceroyl phosphate. ATP + 3-Phospho-D-glycerate <=> ADP + 3-Phospho-D-glyceroyl phosphate (R01512, EC 2.7.2.3). Catalysed by phosphoglycerate kinase: pgk (VspSTUT11_03910).
Step 3: 3-Phospho-D-glyceroyl phosphate <=> D-Glyceraldehyde 3-phosphate. D-Glyceraldehyde 3-phosphate + Orthophosphate + NAD+ <=> 3-Phospho-D-glyceroyl phosphate + NADH + H+ (R01061, EC 1.2.1.12). Catalysed by glyceraldehyde 3-phosphate dehydrogenase (phosphorylating): VspSTUT11_08040.
Step 4: D-Glyceraldehyde 3-phosphate <=> Glycerone phosphate (R01015, EC 5.3.1.1). Catalysed by triosephosphate isomerase (TIM): tpiA (VspSTUT11_27170).
Step 5: D-Glyceraldehyde 3-phosphate + Glycerone phosphate <=> D-Fructose 1,6-bisphosphate. D-Fructose 1,6-bisphosphate <=> Glycerone phosphate + D-Glyceraldehyde 3-phosphate (R01068, EC 4.1.2.13). Catalysed by fructose-bisphosphate aldolase, class II: VspSTUT11_03920.
Step 6: D-Fructose 1,6-bisphosphate <=> D-Fructose 6-phosphate. D-Fructose 1,6-bisphosphate + H2O <=> D-Fructose 6-phosphate + Orthophosphate (R00762, EC 3.1.3.11). Catalysed by fructose-1,6-bisphosphatase I: fbp (VspSTUT11_26520).
Step 7: D-Fructose 6-phosphate + D-Glyceraldehyde 3-phosphate <=> D-Erythrose 4-phosphate + D-Xylulose 5-phosphate. Reaction R01067.
Step 8: D-Erythrose 4-phosphate + Glycerone phosphate <=> Sedoheptulose 1,7-bisphosphate. Sedoheptulose 1,7-bisphosphate <=> Glycerone phosphate + D-Erythrose 4-phosphate (R01829, EC 4.1.2.13). Catalysed by fructose-bisphosphate aldolase, class II: VspSTUT11_03920.
Step 9: From the product of step 7: D-Erythrose 4-phosphate + D-Fructose 6-phosphate <=> Sedoheptulose 7-phosphate + D-Glyceraldehyde 3-phosphate. Sedoheptulose 7-phosphate + D-Glyceraldehyde 3-phosphate <=> D-Erythrose 4-phosphate + D-Fructose 6-phosphate (R08575, EC 2.2.1.2). Catalysed by transaldolase: tal (VspSTUT11_37940).
Step 10: From the product of step 8: Sedoheptulose 1,7-bisphosphate <=> Sedoheptulose 7-phosphate. Reaction R01845.
Step 11: Sedoheptulose 7-phosphate + D-Glyceraldehyde 3-phosphate <=> D-Ribose 5-phosphate + D-Xylulose 5-phosphate. Reaction R01641.
Step 12: D-Ribose 5-phosphate <=> D-Ribulose 5-phosphate (R01056, EC 5.3.1.6). Catalysed by ribose 5-phosphate isomerase A: rpiA (VspSTUT11_03980).
Step 13: From the product of step 11: D-Xylulose 5-phosphate <=> D-Ribulose 5-phosphate. Reaction R01529.
Step 14: D-Ribulose 5-phosphate <=> D-Ribulose 1,5-bisphosphate. Reaction R01523.

[Reaction sequence 10 (genes listed for only part of it)]
Step 1: Glycine <=> L-Serine. 5,10-Methylenetetrahydrofolate + Glycine + H2O <=> Tetrahydrofolate + L-Serine (R00945, EC 2.1.2.1). Catalysed by glycine hydroxymethyltransferase: glyA1 (VspSTUT11_22860), glyA2_1 (VspSTUT11_43770), glyA2_2 (VspSTUT11_45430).
Step 2: L-Serine <=> Hydroxypyruvate. L-Serine + Glyoxylate <=> Hydroxypyruvate + Glycine (R00588, EC 2.6.1.45). Catalysed by alanine-glyoxylate transaminase / serine-glyoxylate transaminase / serine-pyruvate transaminase: VspSTUT11_02870.
Step 3: Hydroxypyruvate <=> D-Glycerate. Reaction R01388.
Step 4: D-Glycerate <=> 2-Phospho-D-glycerate. Reaction R08572.
Step 5: 2-Phospho-D-glycerate <=> Phosphoenolpyruvate. 2-Phospho-D-glycerate <=> Phosphoenolpyruvate + H2O (R00658, EC 4.2.1.11). Catalysed by enolase 1/2/3: eno (VspSTUT11_04270), VspSTUT11_13010.
Step 6: Phosphoenolpyruvate <=> Oxaloacetate. Reaction R00345 (ppc), as in step 1 of reaction sequence 8.
Step 7: Oxaloacetate <=> (S)-Malate. Reaction R00342 (mdh), as in step 2 of reaction sequence 8.
Step 8: (S)-Malate <=> L-Malyl-CoA. Reaction R01256.
Step 9: L-Malyl-CoA <=> Glyoxylate. Reaction R00473.
Step 10: Glyoxylate <=> Glycine. Reaction R00588 (VspSTUT11_02870), as in step 2 of reaction sequence 10.

[Further reactions]
- Acetyl-CoA <=> Malonyl-CoA. ATP + Acetyl-CoA + HCO3- <=> ADP + Orthophosphate + Malonyl-CoA (R00742, EC 6.4.1.2). Catalysed by acetyl-CoA carboxylase carboxyl transferase subunit beta: accD1 (VspSTUT11_07810), accD2 (VspSTUT11_42430).
- 3-Hydroxypropionyl-CoA <=> Propenoyl-CoA. 3-Hydroxypropionyl-CoA <=> Propenoyl-CoA + H2O (R03045, EC 4.2.1.17). Catalysed by 3-hydroxyacyl-CoA dehydrogenase / enoyl-CoA hydratase / 3-hydroxybutyryl-CoA epimerase: fadJ (VspSTUT11_07570); 3-hydroxyacyl-CoA dehydrogenase / enoyl-CoA hydratase / 3-hydroxybutyryl-CoA epimerase / enoyl-CoA isomerase: fadB (VspSTUT11_00170).
- Succinate <=> Fumarate. Quinone + Succinate <=> Hydroquinone + Fumarate (R02164, EC 1.3.5.1). Catalysed by succinate dehydrogenase cytochrome b subunit: sdhC (VspSTUT11_21760); succinate dehydrogenase membrane anchor subunit: VspSTUT11_21750; succinate dehydrogenase subunit C: frdC (VspSTUT11_01730); succinate dehydrogenase subunit D: frdD (VspSTUT11_01720).
- Fumarate <=> (S)-Malate. (S)-Malate <=> Fumarate + H2O (R01082, EC 4.2.1.2). Catalysed by fumarate hydratase, class II: fumC (VspSTUT11_01480).
- Crotonoyl-CoA <=> (S)-3-Hydroxybutanoyl-CoA. (S)-3-Hydroxybutanoyl-CoA <=> Crotonoyl-CoA + H2O (R03026, EC 4.2.1.17). Catalysed by 3-hydroxyacyl-CoA dehydrogenase / enoyl-CoA hydratase / 3-hydroxybutyryl-CoA epimerase: fadJ; 3-hydroxyacyl-CoA dehydrogenase / enoyl-CoA hydratase / 3-hydroxybutyryl-CoA epimerase / enoyl-CoA isomerase: fadB.
- (S)-3-Hydroxybutanoyl-CoA <=> Acetoacetyl-CoA. (S)-3-Hydroxybutanoyl-CoA + NAD+ <=> Acetoacetyl-CoA + NADH + H+ (R01975, EC 1.1.1.35). Catalysed by 3-hydroxyacyl-CoA dehydrogenase / enoyl-CoA hydratase / 3-hydroxybutyryl-CoA epimerase: fadJ; 3-hydroxyacyl-CoA dehydrogenase / enoyl-CoA hydratase / 3-hydroxybutyryl-CoA epimerase / enoyl-CoA isomerase: fadB.
- Succinate <=> Succinyl-CoA. ATP + Succinate + CoA <=> ADP + Orthophosphate + Succinyl-CoA (R00405, EC 6.2.1.5). Catalysed by succinyl-CoA synthetase beta subunit: sucC (VspSTUT11_21700).
- 2-Oxoglutarate <=> L-Glutamate. L-Glutamate + NADP+ + H2O <=> 2-Oxoglutarate + Ammonia + NADPH + H+ (R00248, EC 1.4.1.13). Catalysed by glutamate synthase (NADPH) small chain: gltD_1 (VspSTUT11_25260), gltD_2 (VspSTUT11_25280).
- Glutarate + 2-Oxoglutarate <=> (S)-2-Hydroxyglutarate + Succinate. Glutarate + 2-Oxoglutarate + Oxygen <=> (S)-2-Hydroxyglutarate + Succinate + CO2 (R12216, EC 1.14.11.64). Catalysed by glutarate dioxygenase: csiD (VspSTUT11_38930).
- (S)-2-Hydroxyglutarate <=> 2-Oxoglutarate. (S)-2-Hydroxyglutarate + Quinone <=> 2-Oxoglutarate + Hydroquinone (R12217, EC 1.1.5.13). Catalysed by (S)-2-hydroxyglutarate dehydrogenase: VspSTUT11_35070.
- L-Lysine <=> D-Lysine (R00460, EC 5.1.1.10). Catalysed by amino-acid racemase: ygeA (VspSTUT11_17300).
- beta-D-Glucose 6-phosphate <=> D-Glucono-1,5-lactone 6-phosphate. beta-D-Glucose 6-phosphate + NAD+ <=> D-Glucono-1,5-lactone 6-phosphate + NADH + H+ (R10907, EC 1.1.1.363). Catalysed by glucose-6-phosphate 1-dehydrogenase: zwf.
- D-Fructose 6-phosphate <=> alpha-D-Glucose 6-phosphate. alpha-D-Glucose 6-phosphate <=> D-Fructose 6-phosphate (R13199, EC 5.3.1.9). Catalysed by glucose-6-phosphate isomerase: pgi (VspSTUT11_02720).
- alpha-D-Glucose 6-phosphate <=> beta-D-Glucose 6-phosphate (R02739, EC 5.3.1.9). Catalysed by glucose-6-phosphate isomerase: pgi.
- Phenylacetyl-CoA <=> 2-(1,2-Epoxy-1,2-dihydrophenyl)acetyl-CoA. Phenylacetyl-CoA + Oxygen + NADPH + H+ <=> 2-(1,2-Epoxy-1,2-dihydrophenyl)acetyl-CoA + H2O + NADP+ (R09838, EC 1.14.13.149). Catalysed by ring-1,2-phenylacetyl-CoA epoxidase subunit PaaD: paaD (VspSTUT11_39230).
- 2-Oxepin-2(3H)-ylideneacetyl-CoA <=> 3-Oxo-5,6-dehydrosuberyl-CoA semialdehyde. 2-Oxepin-2(3H)-ylideneacetyl-CoA + H2O <=> 3-Oxo-5,6-dehydrosuberyl-CoA semialdehyde (R09836, EC 3.3.2.12). Catalysed by oxepin-CoA hydrolase / 3-oxo-5,6-dehydrosuberyl-CoA semialdehyde dehydrogenase: paaZ (VspSTUT11_39190).
- 3-Oxo-5,6-dehydrosuberyl-CoA semialdehyde <=> 3-Oxo-5,6-dehydrosuberyl-CoA. 3-Oxo-5,6-dehydrosuberyl-CoA semialdehyde + NADP+ + H2O <=> 3-Oxo-5,6-dehydrosuberyl-CoA + NADPH + H+ (R09820, EC 1.2.1.91). Catalysed by oxepin-CoA hydrolase / 3-oxo-5,6-dehydrosuberyl-CoA semialdehyde dehydrogenase: paaZ.
- 5-Carboxy-2-pentenoyl-CoA <=> (3S)-3-Hydroxyadipyl-CoA. 5-Carboxy-2-pentenoyl-CoA + H2O <=> (3S)-3-Hydroxyadipyl-CoA (R06942, EC 4.2.1.17). Catalysed by 3-hydroxyacyl-CoA dehydrogenase / enoyl-CoA hydratase / 3-hydroxybutyryl-CoA epimerase: fadJ; 3-hydroxyacyl-CoA dehydrogenase / enoyl-CoA hydratase / 3-hydroxybutyryl-CoA epimerase / enoyl-CoA isomerase: fadB.
- (3S)-3-Hydroxyadipyl-CoA <=> 3-Oxoadipyl-CoA. (3S)-3-Hydroxyadipyl-CoA + NAD+ <=> 3-Oxoadipyl-CoA + NADH + H+ (R06941, EC 1.1.1.35). Catalysed by 3-hydroxyacyl-CoA dehydrogenase / enoyl-CoA hydratase / 3-hydroxybutyryl-CoA epimerase: fadJ; 3-hydroxyacyl-CoA dehydrogenase / enoyl-CoA hydratase / 3-hydroxybutyryl-CoA epimerase / enoyl-CoA isomerase: fadB.
- 3-Oxoadipyl-CoA <=> Succinyl-CoA. Succinyl-CoA + Acetyl-CoA <=> CoA + 3-Oxoadipyl-CoA (R00829, EC 2.3.1.174). Catalysed by 3-oxoadipyl-CoA thiolase: pcaF (VspSTUT11_38540).
- Coenzyme M 7-mercaptoheptanoylthreonine-phosphate heterodisulfide <=> Coenzyme B + Coenzyme M. Coenzyme B + Coenzyme M + 2 Reduced ferredoxin + 2 CO2 + 2 H+ <=> Coenzyme M 7-mercaptoheptanoylthreonine-phosphate heterodisulfide + 2 Oxidized ferredoxin + 2 Formate (R11944, EC 1.8.98.6). Catalysed by formate dehydrogenase (coenzyme F420) alpha subunit: VspSTUT11_44260.
- Acetate <=> Acetyl-CoA. ATP + Acetate + CoA <=> AMP + Diphosphate + Acetyl-CoA (R00235, EC 6.2.1.1). Catalysed by acetyl-CoA synthetase: acsA (VspSTUT11_01420).
- Formate + Tetrahydrofolate <=> 10-Formyltetrahydrofolate. Tetrahydrofolate + Formate + ATP <=> ADP + Orthophosphate + 10-Formyltetrahydrofolate (R00943, EC 6.3.4.3). Catalysed by formate--tetrahydrofolate ligase: fhs (VspSTUT11_43560).
- 10-Formyltetrahydrofolate <=> 5,10-Methenyltetrahydrofolate. 5,10-Methenyltetrahydrofolate + H2O <=> 10-Formyltetrahydrofolate + H+ (R01655, EC 3.5.4.9). Catalysed by methylenetetrahydrofolate dehydrogenase (NADP+) / methenyltetrahydrofolate cyclohydrolase: folD (VspSTUT11_21410).
- 5,10-Methenyltetrahydrofolate <=> 5,10-Methylenetetrahydrofolate. 5,10-Methylenetetrahydrofolate + NADP+ <=> 5,10-Methenyltetrahydrofolate + NADPH (R01220, EC 1.5.1.5). Catalysed by methylenetetrahydrofolate dehydrogenase (NADP+) / methenyltetrahydrofolate cyclohydrolase: folD.
- (2R)-3-Sulfolactate <=> 3-Sulfopyruvate. (2R)-3-Sulfolactate + NAD+ <=> 3-Sulfopyruvate + NADH + H+ (R07136, EC 1.1.1.37). Catalysed by malate dehydrogenase: mdh.
- 2-Hydroxy-5-carboxymethylmuconate semialdehyde <=> 5-Carboxymethyl-2-hydroxymuconate. 2-Hydroxy-5-carboxymethylmuconate semialdehyde + NAD+ + H2O <=> 5-Carboxymethyl-2-hydroxymuconate + NADH + H+ (R04418, EC 1.1.1.312). Catalysed by 2-hydroxy-4-carboxymuconate semialdehyde hemiacetal dehydrogenase: VspSTUT11_38990.
- L-Ribulose 5-phosphate <=> D-Xylulose 5-phosphate (R05850, EC 5.1.3.4). Catalysed by L-ribulose-5-phosphate 4-epimerase: araD (VspSTUT11_33600).
- 3-Oxopropanoate <=> Acetyl-CoA. 3-Oxopropanoate + CoA + NAD+ <=> Acetyl-CoA + CO2 + NADH + H+ (R00705, EC 1.2.1.18, 1.2.1.27). Catalysed by malonate-semialdehyde dehydrogenase (acetylating) / methylmalonate-semialdehyde dehydrogenase: mmsA-1 (VspSTUT11_33030), iolA (VspSTUT11_40920), VspSTUT11_44680.
- 3-Oxopropanoate <=> Acetyl-CoA. 3-Oxopropanoate + CoA + NADP+ <=> Acetyl-CoA + CO2 + NADPH + H+ (R00706, EC 1.2.1.18). Catalysed by malonate-semialdehyde dehydrogenase (acetylating) / methylmalonate-semialdehyde dehydrogenase: mmsA-1, iolA, VspSTUT11_44680.
- D-Fructose 6-phosphate <=> D-Fructose 1,6-bisphosphate. ATP + D-Fructose 6-phosphate <=> ADP + D-Fructose 1,6-bisphosphate (R00756, EC 2.7.1.11). Catalysed by 6-phosphofructokinase 1: pfkA (VspSTUT11_01650).
- Oxaloacetate <=> Phosphoenolpyruvate. ATP + Oxaloacetate <=> ADP + Phosphoenolpyruvate + CO2 (R00341, EC 4.1.1.49). Catalysed by phosphoenolpyruvate carboxykinase (ATP): pckA (VspSTUT11_28410).
- Catechol <=> cis,cis-Muconate. Catechol + Oxygen <=> cis,cis-Muconate (R00817, EC 1.13.11.1). Catalysed by catechol 1,2-dioxygenase: catA (VspSTUT11_38600).
- L-Aspartate 4-semialdehyde <=> L-Aspartate. L-Aspartate 4-semialdehyde + NAD+ + H2O <=> L-Aspartate + NADH + H+ (R09805, EC 1.2.1.-). Catalysed by aspartate-semialdehyde dehydrogenase: VspSTUT11_37050.
- 3-(Methylthio)propanoate <=> 3-(Methylthio)propanoyl-CoA. ATP + 3-(Methylthio)propanoate + CoA <=> AMP + Diphosphate + 3-(Methylthio)propanoyl-CoA (R10820, EC 6.2.1.44). Catalysed by 3-(methylthio)propionyl---CoA ligase: VspSTUT11_32390.
- (S)-Malate <=> Oxaloacetate. (S)-Malate + Quinone <=> Oxaloacetate + Hydroquinone (R00361, EC 1.1.5.4). Catalysed by malate dehydrogenase (quinone): mqo (VspSTUT11_14550).
- Acetaldehyde <=> Acetate. Acetaldehyde + NAD+ + H2O <=> Acetate + NADH + H+ (R00710, EC 1.2.1.3). Catalysed by aldehyde dehydrogenase (NAD+): VspSTUT11_31980.
- Acetylene <=> Ethylene. Acetylene + Reduced ferredoxin + 2 H+ + ATP + H2O <=> Ethylene + Oxidized ferredoxin + ADP + Orthophosphate (R05496, EC 1.18.6.1). Catalysed by nitrogenase molybdenum-iron protein alpha chain: nifD (VspSTUT11_40280); nitrogenase iron protein NifH: nifH (VspSTUT11_40270).
- Phosphonoacetaldehyde <=> Acetaldehyde. Phosphonoacetaldehyde + H2O <=> Acetaldehyde + Orthophosphate (R00747, EC 3.11.1.1). Catalysed by phosphonoacetaldehyde hydrolase: phnX (VspSTUT11_35300).
- Pyruvate <=> Acetyl-CoA. Pyruvate + CoA + NAD+ <=> Acetyl-CoA + CO2 + NADH + H+ (R00209, EC 1.2.1.104). Catalysed by pyruvate dehydrogenase E1 component: VspSTUT11_04750; dihydrolipoyl dehydrogenase: lpd (VspSTUT11_04770).
- 4-Methylcatechol <=> 3-Methyl-cis,cis-hexadienedioate. 4-Methylcatechol + Oxygen <=> 3-Methyl-cis,cis-hexadienedioate (R05299, EC 1.13.11.1). Catalysed by catechol 1,2-dioxygenase: catA.
- L-Glutamate <=> L-Glutamine. 2 L-Glutamate + NADP+ <=> L-Glutamine + 2-Oxoglutarate + NADPH + H+ (R00114, EC 1.4.1.13). Catalysed by glutamate synthase (NADPH) small chain: gltD_1, gltD_2.
- L-Glutamate <=> 2-Oxoglutarate. L-Glutamate + NAD+ + H2O <=> 2-Oxoglutarate + Ammonia + NADH + H+ (R00243, EC 1.4.1.2). Catalysed by glutamate dehydrogenase: VspSTUT11_15980.
- 2-Oxoglutarate <=> Succinyl-CoA. 2-Oxoglutarate + CoA + NAD+ <=> Succinyl-CoA + CO2 + NADH + H+ (R08549, EC 1.2.1.105). Catalysed by 2-oxoglutarate dehydrogenase E1 component: sucA (VspSTUT11_21720); dihydrolipoyl dehydrogenase: lpd.
- L-Glutamate <=> L-Glutamyl-tRNA(Glu). tRNA(Glu) + L-Glutamate + ATP <=> L-Glutamyl-tRNA(Glu) + Diphosphate + AMP (R05578, EC 6.1.1.17). Catalysed by glutamyl-tRNA synthetase: gltX (VspSTUT11_22450).

This pathway is Microbial metabolism in diverse environments - Vibrio sp. STUT-A11.
KEGG pathway vib01120
Class: Pathway map
